Subdoligranulum variabile DSM 15176 (cgj-tang/MAMBO_MCMC_run): Terpenoid backbone biosynthesis
Organism: Subdoligranulum variabile DSM 15176
5 reactions and 4 genes.
The model file names no subsystems; reactions are grouped by the subsystem or pathway that their identifiers have in BiGG, VMH, KEGG or MetaCyc, so a group may be only a fragment of its pathway.

1. 4-hydroxy-3-methylbut-2-enyl diphosphate reductase (NADP), reversible, EC 1.17.1.2
   1-hydroxy-2-methyl-2-(E)-butenyl 4-diphosphate + H+ + NADPH <=> Dimethylallyl diphosphate + H2O + NADP+  (cytosol)

2. 1-deoxy-D-xylulose reductoisomerase, reversible, EC 1.1.1.267
   1-deoxy-D-xylulose 5-phosphate + H+ + NADPH <=> 2-C-methyl-D-erythritol 4-phosphate + NADP+  (cytosol)
   Genes: 0000000.0.peg.3920 [g427] or 0000000.0.peg.511 [g428]

3. isopentenyl-diphosphateNAD(P)+ oxidoreductase, EC 1.17.1.2
   1-hydroxy-2-methyl-2-(E)-butenyl 4-diphosphate + H+ + NADPH => H2O + Isopentenyl diphosphate + NADP+  (cytosol)

4. geranylgeranyltranstransferase, EC 2.5.1.81
   2-trans,6-trans,10-trans-geranylgeranyl diphosphate(3-) + Isopentenyl diphosphate => all-trans-Pentaprenyl diphosphate + Diphosphate  (cytosol)
   Genes: 0000000.0.peg.3695 [g482] or 0000000.0.peg.736 [g483]

5. trans-pentaprenyltranstransferase, EC 2.5.1.90
   Isopentenyl diphosphate + all-trans-Pentaprenyl diphosphate => all-trans-Hexaprenyl diphosphate + Diphosphate  (cytosol)
   Genes: 0000000.0.peg.3695 [g482] or 0000000.0.peg.736 [g483]

Genes: 0000000.0.peg.3920, 0000000.0.peg.511, 0000000.0.peg.3695, 0000000.0.peg.736